# Monobactam biosynthesis - Pseudomonas sp. DY-1
KEGG pathway psdy00261
Organism: Pseudomonas sp. DY-1 (Prokaryotes > Bacteria > other Gammaproteobacteria > Pseudomonas)
Genes are placed on KEGG's reference pathway by orthology. The organism may not use every step.
Only part of this genome's gene assignments is listed here.
Class: Metabolism > Biosynthesis of other secondary metabolites

Monobactams are beta-lactam antibiotics containing a monocyclic beta-lactam nucleus, which is structurally different from penicillin and cephalosporin core structures with another fused ring. This diagram shows biosynthesis of nocardicin A, a naturally occurring monobactam, via the pentapeptide formed by condensation of L-4-hydroxyphenylglycine (L-pHPG), L-arginine and L-serine. Other naturally occurring monobactams are also shown but the biosynthetic pathway is not yet fully characterized. Sulfazecin and other 3-aminomonobactamic acid derivatives are derived from serine or threonine, and tabtoxinine-beta-lactam is a phytotoxin. Aztreonam, a synthetic monobactam originally isolated as SQ 26,180 from Chromobacterium violaceum, is the first clinically used monobactam.

Reactions:
- Sulfate => Adenylyl sulfate. ATP + Sulfate <=> Diphosphate + Adenylyl sulfate (R00529, EC 2.7.7.4). Catalysed by bifunctional enzyme CysN/CysC: cysN (D6Z43_14595); sulfate adenylyltransferase subunit 2: cysD (D6Z43_14600), cysD (D6Z43_26915).

Other genes on the map:
- asd (D6Z43_09935): aspartate-semialdehyde dehydrogenase [K00133; EC 1.2.1.11]
